SRR9220598.asm1 (Gibbons-Lab/2021_microbiome_course_data): Redox Metabolism
Organism: an organism or community that the file does not name
5 reactions and 9 genes.
The model file names no subsystems; reactions are grouped by the subsystem or pathway that their identifiers have in BiGG, VMH, KEGG or MetaCyc, so a group may be only a fragment of its pathway.

1. Aldehyde dehydrogenase  formaldehyde  NAD (ALDD1), EC 1.2.1.46
   Formaldehyde + H2O + NAD+ → Formate + 2 H+ + NADH  (cytosol)
   Genes: k141_139_67 or k141_140_43 or k141_78_210

2. CYTBD2
   2 H+ [cytosol] + Menaquinol 8 [cytosol] + 0.5 O2 [cytosol] → H2O [cytosol] + 2 H+ [extracellular space] + Menaquinone 8 [cytosol]
   Genes: k141_52_10 and k141_67_137 and k141_67_47

3. Formyl coa hydrolase (FCOAH2), EC 3.1.2.10
   Formyl-CoA(4-) + H2O → CoA + Formate + H+  (cytosol)
   Genes: k141_139_186

4. CMCBTFL
   Carboxymycobactin T (R=8 carbon, final carbon is carboxyl group) [cytosol] + Iron (Fe3+) [extracellular space] → Iron(III) chelated carboxymycobactin T (R=8 carbon, final carbon is carboxyl group) [cytosol]
   Genes: k141_67_110 and k141_67_138

5. CMCBTFU
   Iron(III) chelated carboxymycobactin T (R=8 carbon, final carbon is carboxyl group) → Carboxymycobactin T (R=8 carbon, final carbon is carboxyl group) + Iron (Fe3+) + H+  (cytosol)
   Genes: k141_67_110 and k141_67_138